Metabolic pathways - Bradyrhizobium brasilense 5G1B (part 5 of 10)
KEGG pathway baut01100
Organism: Bradyrhizobium brasilense 5G1B (Prokaryotes > Bacteria > Alphaproteobacteria > Bradyrhizobium)
Genes are placed on KEGG's reference pathway by orthology. The organism may not use every step.

Riboflavin biosynthesis, plants and bacteria, GTP => riboflavin/FMN/FAD (module M00125, partly present):
6) 5-Amino-6-(1-D-ribitylamino)uracil + L-3,4-Dihydroxybutan-2-one 4-phosphate <=> 6,7-Dimethyl-8-(D-ribityl)lumazine. 5-Amino-6-(1-D-ribitylamino)uracil + L-3,4-Dihydroxybutan-2-one 4-phosphate <=> 6,7-Dimethyl-8-(D-ribityl)lumazine + 2 H2O + Orthophosphate (R04457, EC 2.5.1.78). Catalysed by 6,7-dimethyl-8-ribityllumazine synthase: ribH (QA635_20410), QA635_35790.
7) 6,7-Dimethyl-8-(D-ribityl)lumazine <=> Riboflavin. 2 6,7-Dimethyl-8-(D-ribityl)lumazine <=> Riboflavin + 5-Amino-6-(1-D-ribitylamino)uracil (R00066, EC 2.5.1.9). Catalysed by riboflavin synthase: QA635_20405.
8) Riboflavin <=> FMN. ATP + Riboflavin <=> ADP + FMN (R00549, EC 2.7.1.26). Catalysed by riboflavin kinase / FMN adenylyltransferase: QA635_26005, QA635_35920.
9) FMN <=> FAD. ATP + FMN <=> Diphosphate + FAD (R00161, EC 2.7.7.2). Catalysed by riboflavin kinase / FMN adenylyltransferase: QA635_26005, QA635_35920.

Formaldehyde assimilation, serine pathway (module M00346, partly present):
1) Glycine <=> L-Serine. Reaction R00945 (glyA), as in step 6 of module M00532.
2) L-Serine <=> Hydroxypyruvate. Reaction R00588 (QA635_02555, QA635_15390, QA635_15400), as in step 7 of module M00532.
3) Hydroxypyruvate <=> D-Glycerate. Reaction R01388 (QA635_00315, QA635_37270), as in step 8 of module M00532.
4) D-Glycerate <=> 2-Phospho-D-glycerate. D-Glycerate + ATP <=> 2-Phospho-D-glycerate + ADP (R08572, EC 2.7.1.165). Catalysed by glycerate 2-kinase: QA635_26515, QA635_39330.
5) 2-Phospho-D-glycerate <=> Phosphoenolpyruvate. Reaction R00658 (eno), as in step 9 of module M00001.
6) Phosphoenolpyruvate <=> Oxaloacetate. Orthophosphate + Oxaloacetate <=> H2O + Phosphoenolpyruvate + CO2 (R00345, EC 4.1.1.31). Catalysed by phosphoenolpyruvate carboxylase: ppc (QA635_28750).
7) Oxaloacetate <=> (S)-Malate. Reaction R00342 (mdh), as in step 10 of module M00009.
8) (S)-Malate <=> L-Malyl-CoA. Reaction R01256. No gene is listed for this step.
9) L-Malyl-CoA <=> Glyoxylate. Reaction R00473 (QA635_20755), as in step 5 of module M00012.
10) Glyoxylate <=> Glycine. Reaction R00588 (QA635_02555, QA635_15390, QA635_15400), as in step 7 of module M00532.

KDO2-lipid A biosynthesis, Raetz pathway, LpxL-LpxM type (module M00060, partly present):
1) UDP-N-acetyl-alpha-D-glucosamine <=> UDP-3-O-(3-hydroxytetradecanoyl)-N-acetylglucosamine. (3R)-3-Hydroxytetradecanoyl-[acyl-carrier protein] + UDP-N-acetyl-alpha-D-glucosamine <=> Acyl-carrier protein + UDP-3-O-(3-hydroxytetradecanoyl)-N-acetylglucosamine (R04567, EC 2.3.1.129). Catalysed by UDP-N-acetylglucosamine acyltransferase: lpxA (QA635_21190).
2) UDP-3-O-(3-hydroxytetradecanoyl)-N-acetylglucosamine <=> UDP-3-O-(3-hydroxytetradecanoyl)-D-glucosamine. UDP-3-O-(3-hydroxytetradecanoyl)-N-acetylglucosamine + H2O <=> UDP-3-O-(3-hydroxytetradecanoyl)-D-glucosamine + Acetate (R04587, EC 3.5.1.108). Catalysed by UDP-3-O-[3-hydroxymyristoyl] N-acetylglucosamine deacetylase: lpxC (QA635_13525).
3) UDP-3-O-(3-hydroxytetradecanoyl)-D-glucosamine <=> UDP-2,3-bis(3-hydroxytetradecanoyl)glucosamine. UDP-3-O-(3-hydroxytetradecanoyl)-D-glucosamine + (3R)-3-Hydroxytetradecanoyl-[acyl-carrier protein] <=> UDP-2,3-bis(3-hydroxytetradecanoyl)glucosamine + Acyl-carrier protein (R04550, EC 2.3.1.191). Catalysed by UDP-3-O-[3-hydroxymyristoyl] glucosamine N-acyltransferase: lpxD (QA635_21175).
4) UDP-2,3-bis(3-hydroxytetradecanoyl)glucosamine <=> Lipid X. UDP-2,3-bis(3-hydroxytetradecanoyl)glucosamine + H2O <=> UMP + Lipid X (R04549, EC 3.6.1.54). Catalysed by UDP-2,3-diacylglucosamine hydrolase: lpxI (QA635_21195).
5) UDP-2,3-bis(3-hydroxytetradecanoyl)glucosamine + Lipid X <=> Lipid A disaccharide. UDP-2,3-bis(3-hydroxytetradecanoyl)glucosamine + Lipid X <=> UDP + Lipid A disaccharide (R04606, EC 2.4.1.182). Catalysed by lipid-A-disaccharide synthase: lpxB (QA635_21200).
6) Lipid A disaccharide <=> 2,3,2'3'-Tetrakis(3-hydroxytetradecanoyl)-D-glucosaminyl-1,6-beta-D-glucosamine 1,4'-bisphosphate. ATP + Lipid A disaccharide <=> ADP + 2,3,2'3'-Tetrakis(3-hydroxytetradecanoyl)-D-glucosaminyl-1,6-beta-D-glucosamine 1,4'-bisphosphate (R04657, EC 2.7.1.130). Catalysed by tetraacyldisaccharide 4'-kinase: lpxK (QA635_36055).
7) 2,3,2'3'-Tetrakis(3-hydroxytetradecanoyl)-D-glucosaminyl-1,6-beta-D-glucosamine 1,4'-bisphosphate <=> 3-Deoxy-D-manno-octulosonyl-lipid IV(A). 2,3,2'3'-Tetrakis(3-hydroxytetradecanoyl)-D-glucosaminyl-1,6-beta-D-glucosamine 1,4'-bisphosphate + CMP-3-deoxy-D-manno-octulosonate <=> 3-Deoxy-D-manno-octulosonyl-lipid IV(A) + CMP (R04658, EC 2.4.99.12). Catalysed by 3-deoxy-D-manno-octulosonic-acid transferase: QA635_36060.
8) 3-Deoxy-D-manno-octulosonyl-lipid IV(A) <=> KDO2-lipid IVA. 3-Deoxy-D-manno-octulosonyl-lipid IV(A) + CMP-3-deoxy-D-manno-octulosonate <=> KDO2-lipid IVA + CMP (R05074, EC 2.4.99.13). Catalysed by 3-deoxy-D-manno-octulosonic-acid transferase: QA635_36060.
9) KDO2-lipid IVA <=> Lauroyl-KDO2-lipid IV(A). Reaction R05146. No gene is listed for this step.
10) Lauroyl-KDO2-lipid IV(A) <=> KDO2-lipid A. Reaction R05075. No gene is listed for this step.

C5 isoprenoid biosynthesis, non-mevalonate pathway (module M00096, partly present):
1) D-Glyceraldehyde 3-phosphate + Pyruvate <=> 1-Deoxy-D-xylulose 5-phosphate. Pyruvate + D-Glyceraldehyde 3-phosphate <=> 1-Deoxy-D-xylulose 5-phosphate + CO2 (R05636, EC 2.2.1.7). Catalysed by 1-deoxy-D-xylulose-5-phosphate synthase: dxs (QA635_30745).
2) 1-Deoxy-D-xylulose 5-phosphate <=> 2-C-Methyl-D-erythritol 4-phosphate. 2-C-Methyl-D-erythritol 4-phosphate + NADP+ <=> 1-Deoxy-D-xylulose 5-phosphate + NADPH + H+ (R05688, EC 1.1.1.267). Catalysed by 1-deoxy-D-xylulose-5-phosphate reductoisomerase: dxr (QA635_21160).
3) 2-C-Methyl-D-erythritol 4-phosphate <=> 4-(Cytidine 5'-diphospho)-2-C-methyl-D-erythritol. 2-C-Methyl-D-erythritol 4-phosphate + CTP <=> 4-(Cytidine 5'-diphospho)-2-C-methyl-D-erythritol + Diphosphate (R05633, EC 2.7.7.60). Catalysed by 2-C-methyl-D-erythritol 4-phosphate cytidylyltransferase / 2-C-methyl-D-erythritol 2,4-cyclodiphosphate synthase: QA635_21825.
4) 4-(Cytidine 5'-diphospho)-2-C-methyl-D-erythritol <=> 2-Phospho-4-(cytidine 5'-diphospho)-2-C-methyl-D-erythritol. 4-(Cytidine 5'-diphospho)-2-C-methyl-D-erythritol + ATP <=> 2-Phospho-4-(cytidine 5'-diphospho)-2-C-methyl-D-erythritol + ADP (R05634, EC 2.7.1.148). Catalysed by 4-diphosphocytidyl-2-C-methyl-D-erythritol kinase: QA635_10640.
5) 2-Phospho-4-(cytidine 5'-diphospho)-2-C-methyl-D-erythritol <=> 2-C-Methyl-D-erythritol 2,4-cyclodiphosphate. 2-Phospho-4-(cytidine 5'-diphospho)-2-C-methyl-D-erythritol <=> 2-C-Methyl-D-erythritol 2,4-cyclodiphosphate + CMP (R05637, EC 4.6.1.12). Catalysed by 2-C-methyl-D-erythritol 4-phosphate cytidylyltransferase / 2-C-methyl-D-erythritol 2,4-cyclodiphosphate synthase: QA635_21825.
6) 2-C-Methyl-D-erythritol 2,4-cyclodiphosphate <=> 1-Hydroxy-2-methyl-2-butenyl 4-diphosphate. 2-C-Methyl-D-erythritol 2,4-cyclodiphosphate + 2 Reduced ferredoxin <=> 1-Hydroxy-2-methyl-2-butenyl 4-diphosphate + H2O + 2 Oxidized ferredoxin (R08689, EC 1.17.7.1). Catalysed by (E)-4-hydroxy-3-methylbut-2-enyl-diphosphate synthase: ispG (QA635_40955). Alternatively: 1-Hydroxy-2-methyl-2-butenyl 4-diphosphate + H2O + Oxidized flavodoxin <=> 2-C-Methyl-D-erythritol 2,4-cyclodiphosphate + Reduced flavodoxin (R10859, EC 1.17.7.3). Catalysed by (E)-4-hydroxy-3-methylbut-2-enyl-diphosphate synthase: ispG.
7) 1-Hydroxy-2-methyl-2-butenyl 4-diphosphate <=> Isopentenyl diphosphate. 1-Hydroxy-2-methyl-2-butenyl 4-diphosphate + 2 Reduced ferredoxin + 2 H+ <=> Isopentenyl diphosphate + 2 Oxidized ferredoxin + H2O (R05884, EC 1.17.7.4). Catalysed by 4-hydroxy-3-methylbut-2-en-1-yl diphosphate reductase: ispH (QA635_28485), ispH (QA635_37685).
8) Isopentenyl diphosphate <=> Dimethylallyl diphosphate. Reaction R01123. No gene is listed for this step.

De novo pyrimidine biosynthesis, glutamine (+ PRPP) => UMP (module M00051, partly present):
1) L-Glutamine <=> Carbamoyl phosphate. 2 ATP + L-Glutamine + HCO3- + H2O <=> 2 ADP + Orthophosphate + L-Glutamate + Carbamoyl phosphate (R00575, EC 6.3.5.5). Catalysed by carbamoyl-phosphate synthase large subunit: QA635_15555, carB (QA635_35685); carbamoyl-phosphate synthase small subunit: carA (QA635_35645).
2) Carbamoyl phosphate <=> N-Carbamoyl-L-aspartate. Carbamoyl phosphate + L-Aspartate <=> Orthophosphate + N-Carbamoyl-L-aspartate (R01397, EC 2.1.3.2). Catalysed by aspartate carbamoyltransferase catalytic subunit: QA635_20010.
3) N-Carbamoyl-L-aspartate <=> (S)-Dihydroorotate. (S)-Dihydroorotate + H2O <=> N-Carbamoyl-L-aspartate (R01993, EC 3.5.2.3). Catalysed by dihydroorotase: QA635_13035, QA635_17630, QA635_20005, QA635_30890.
4) (S)-Dihydroorotate <=> Orotate. (S)-Dihydroorotate + Quinone <=> Orotate + Hydroquinone (R01868, EC 1.3.5.2). Catalysed by dihydroorotate dehydrogenase: QA635_38685.
5) Orotate + 5-Phospho-alpha-D-ribose 1-diphosphate <=> Orotidine 5'-phosphate. Orotidine 5'-phosphate + Diphosphate <=> Orotate + 5-Phospho-alpha-D-ribose 1-diphosphate (R01870, EC 2.4.2.10). Catalysed by orotate phosphoribosyltransferase: pyrE (QA635_04635).
6) Orotidine 5'-phosphate <=> UMP. Orotidine 5'-phosphate <=> UMP + CO2 (R00965, EC 4.1.1.23). Catalysed by orotidine-5'-phosphate decarboxylase: pyrF (QA635_00835).

Pimeloyl-ACP biosynthesis, BioC-BioH pathway, malonyl-ACP => pimeloyl-ACP (module M00572, partly present):
1) Malonyl-[acyl-carrier protein] <=> Malonyl-[acp] methyl ester. Reaction R09543. No gene is listed for this step.
2) Malonyl-[acp] methyl ester <=> 3-Ketoglutaryl-[acp] methyl ester. Malonyl-[acp] methyl ester + Malonyl-[acyl-carrier protein] <=> 3-Ketoglutaryl-[acp] methyl ester + CO2 + Acyl-carrier protein (R10115, EC 2.3.1.179, 2.3.1.41). Catalysed by 3-oxoacyl-[acyl-carrier-protein] synthase I: fabB; 3-oxoacyl-[acyl-carrier-protein] synthase II: fabF, QA635_25625, QA635_25630.
3) 3-Ketoglutaryl-[acp] methyl ester <=> 3-Hydroxyglutaryl-[acp] methyl ester. 3-Ketoglutaryl-[acp] methyl ester + NADPH + H+ <=> 3-Hydroxyglutaryl-[acp] methyl ester + NADP+ (R10116, EC 1.1.1.100). Catalysed by 3-oxoacyl-[acyl-carrier protein] reductase: QA635_06145, fabG, QA635_25720, QA635_26690, QA635_29960, QA635_30100, QA635_37475, QA635_37820, QA635_37825.
4) 3-Hydroxyglutaryl-[acp] methyl ester <=> Enoylglutaryl-[acp] methyl ester. 3-Hydroxyglutaryl-[acp] methyl ester <=> Enoylglutaryl-[acp] methyl ester + H2O (R10117, EC 4.2.1.59). Catalysed by 3-hydroxyacyl-[acyl-carrier-protein] dehydratase: fabZ, QA635_25620.
5) Enoylglutaryl-[acp] methyl ester <=> Glutaryl-[acp] methyl ester. Reaction R10118. No gene is listed for this step.
6) Glutaryl-[acp] methyl ester <=> 3-Ketopimeloyl-[acp] methyl ester. Glutaryl-[acp] methyl ester + Malonyl-[acyl-carrier protein] <=> 3-Ketopimeloyl-[acp] methyl ester + CO2 + Acyl-carrier protein (R10119, EC 2.3.1.179, 2.3.1.41). Catalysed by 3-oxoacyl-[acyl-carrier-protein] synthase I: fabB; 3-oxoacyl-[acyl-carrier-protein] synthase II: fabF, QA635_25625, QA635_25630.
7) 3-Ketopimeloyl-[acp] methyl ester <=> 3-Hydroxypimeloyl-[acp] methyl ester. 3-Ketopimeloyl-[acp] methyl ester + NADPH + H+ <=> 3-Hydroxypimeloyl-[acp] methyl ester + NADP+ (R10120, EC 1.1.1.100). Catalysed by 3-oxoacyl-[acyl-carrier protein] reductase: QA635_06145, fabG, QA635_25720, QA635_26690, QA635_29960, QA635_30100, QA635_37475, QA635_37820, QA635_37825.
8) 3-Hydroxypimeloyl-[acp] methyl ester <=> Enoylpimeloyl-[acp] methyl ester. 3-Hydroxypimeloyl-[acp] methyl ester <=> Enoylpimeloyl-[acp] methyl ester + H2O (R10121, EC 4.2.1.59). Catalysed by 3-hydroxyacyl-[acyl-carrier-protein] dehydratase: fabZ, QA635_25620.
9) Enoylpimeloyl-[acp] methyl ester <=> Pimeloyl-[acyl-carrier protein] methyl ester. Reaction R10122. No gene is listed for this step.
10) Pimeloyl-[acyl-carrier protein] methyl ester <=> Pimeloyl-[acyl-carrier protein]. Reaction R09725. No gene is listed for this step.

Thiamine biosynthesis, prokaryotes, AIR (+ DXP/glycine) => TMP/TPP (module M00895, partly present):
1) Sulfur-carrier protein <=> Adenylyl-[sulfur-carrier protein]. Reaction R07459. No gene is listed for this step.
2) Adenylyl-[sulfur-carrier protein] <=> Thiocarboxy-[sulfur-carrier protein]. Reaction R07461. No gene is listed for this step.
3) New starting compound: Glycine <=> Iminoglycine. Glycine + Oxygen <=> Iminoglycine + Hydrogen peroxide (R07463, EC 1.4.3.19). Catalysed by glycine oxidase: QA635_13140.
4) 1-Deoxy-D-xylulose 5-phosphate + Iminoglycine + Thiocarboxy-[sulfur-carrier protein] <=> 2-[(2R,5Z)-2-Carboxy-4-methylthiazol-5(2H)-ylidene]ethyl phosphate. 1-Deoxy-D-xylulose 5-phosphate + Iminoglycine + Thiocarboxy-[sulfur-carrier protein] <=> 2-[(2R,5Z)-2-Carboxy-4-methylthiazol-5(2H)-ylidene]ethyl phosphate + Sulfur-carrier protein + 2 H2O (R10247, EC 2.8.1.10). Catalysed by thiazole synthase: QA635_13130.
5) 2-[(2R,5Z)-2-Carboxy-4-methylthiazol-5(2H)-ylidene]ethyl phosphate <=> 2-(2-Carboxy-4-methylthiazol-5-yl)ethyl phosphate. Reaction R09977. No gene is listed for this step.
6) New starting compound: Aminoimidazole ribotide <=> 4-Amino-2-methyl-5-(phosphooxymethyl)pyrimidine. Aminoimidazole ribotide + S-Adenosyl-L-methionine <=> 4-Amino-2-methyl-5-(phosphooxymethyl)pyrimidine + 5'-Deoxyadenosine + L-Methionine + Formate + CO (R03472, EC 4.1.99.17). Catalysed by phosphomethylpyrimidine synthase: thiC (QA635_13120).
7) 4-Amino-2-methyl-5-(phosphooxymethyl)pyrimidine <=> 4-Amino-5-hydroxymethyl-2-methylpyrimidine diphosphate. ATP + 4-Amino-2-methyl-5-(phosphooxymethyl)pyrimidine <=> ADP + 4-Amino-5-hydroxymethyl-2-methylpyrimidine diphosphate (R04509, EC 2.7.4.7). Catalysed by hydroxymethylpyrimidine/phosphomethylpyrimidine kinase: thiD (QA635_15950).
8) 4-Amino-5-hydroxymethyl-2-methylpyrimidine diphosphate + 2-(2-Carboxy-4-methylthiazol-5-yl)ethyl phosphate <=> Thiamin monophosphate. 4-Amino-5-hydroxymethyl-2-methylpyrimidine diphosphate + 2-(2-Carboxy-4-methylthiazol-5-yl)ethyl phosphate <=> Thiamin monophosphate + Diphosphate + CO2 (R10712, EC 2.5.1.3). Catalysed by thiamine-phosphate pyrophosphorylase: QA635_13125, QA635_37400.
9) Thiamin monophosphate <=> Thiamin diphosphate. ATP + Thiamin monophosphate <=> ADP + Thiamin diphosphate (R00617, EC 2.7.4.16). Catalysed by thiamine-monophosphate kinase: thiL (QA635_20420).

Ubiquinone biosynthesis, prokaryotes, chorismate (+ polyprenyl-PP) => ubiquinol (module M00117, partly present):
1) Chorismate <=> 4-Hydroxybenzoate. Reaction R01302. No gene is listed for this step.
2) 4-Hydroxybenzoate + all-trans-Polyprenyl diphosphate <=> 4-Hydroxy-3-polyprenylbenzoate. all-trans-Polyprenyl diphosphate + 4-Hydroxybenzoate <=> 4-Hydroxy-3-polyprenylbenzoate + Diphosphate (R05000, EC 2.5.1.39). Catalysed by 4-hydroxybenzoate polyprenyltransferase: ubiA (QA635_36090).
3) 4-Hydroxy-3-polyprenylbenzoate <=> 2-Polyprenylphenol. Reaction R04985. No gene is listed for this step.
4) 2-Polyprenylphenol <=> 2-Polyprenyl-6-hydroxyphenol. Reaction R08768. No gene is listed for this step.
5) 2-Polyprenyl-6-hydroxyphenol <=> 2-Polyprenyl-6-methoxyphenol. 2-Polyprenyl-6-hydroxyphenol + S-Adenosyl-L-methionine <=> 2-Polyprenyl-6-methoxyphenol + S-Adenosyl-L-homocysteine (R08769, EC 2.1.1.222). Catalysed by 2-polyprenyl-6-hydroxyphenyl methylase / 3-demethylubiquinone-9 3-methyltransferase: ubiG (QA635_40765).
6) 2-Polyprenyl-6-methoxyphenol <=> 2-Methoxy-6-all-trans-polyprenyl-1,4-benzoquinol. 2-Polyprenyl-6-methoxyphenol + Oxygen <=> 2-Methoxy-6-all-trans-polyprenyl-1,4-benzoquinol + H2O (R12658, EC 1.14.13.-). Catalysed by 2-octaprenyl-6-methoxyphenol hydroxylase: QA635_01280, QA635_22375.
7) 2-Methoxy-6-all-trans-polyprenyl-1,4-benzoquinol <=> 5-Methoxy-2-methyl-3-(all-trans-polyprenyl)benzene-1,4-diol. S-Adenosyl-L-methionine + 2-Methoxy-6-all-trans-polyprenyl-1,4-benzoquinol <=> S-Adenosyl-L-homocysteine + 5-Methoxy-2-methyl-3-(all-trans-polyprenyl)benzene-1,4-diol (R09737, EC 2.1.1.201). Catalysed by demethylmenaquinone methyltransferase / 2-methoxy-6-polyprenyl-1,4-benzoquinol methylase: ubiE (QA635_00355).
8) 5-Methoxy-2-methyl-3-(all-trans-polyprenyl)benzene-1,4-diol <=> 3-Demethylubiquinol. Reaction R12067. No gene is listed for this step.
9) 3-Demethylubiquinol <=> Ubiquinol. S-Adenosyl-L-methionine + 3-Demethylubiquinol <=> S-Adenosyl-L-homocysteine + Ubiquinol (R12657, EC 2.1.1.64). Catalysed by 2-polyprenyl-6-hydroxyphenyl methylase / 3-demethylubiquinone-9 3-methyltransferase: ubiG.

Pyridoxal phosphate biosynthesis, erythrose-4P => pyridoxal-P (module M00124, partly present):
1) D-Erythrose 4-phosphate <=> 4-Phospho-D-erythronate. Reaction R01825. No gene is listed for this step.
2) 4-Phospho-D-erythronate <=> 2-Oxo-3-hydroxy-4-phosphobutanoate. Reaction R04210. No gene is listed for this step.
3) 2-Oxo-3-hydroxy-4-phosphobutanoate <=> O-Phospho-4-hydroxy-L-threonine. O-Phospho-4-hydroxy-L-threonine + 2-Oxoglutarate <=> 2-Oxo-3-hydroxy-4-phosphobutanoate + L-Glutamate (R05085, EC 2.6.1.52). Catalysed by phosphoserine aminotransferase: QA635_07060.
4) O-Phospho-4-hydroxy-L-threonine <=> 2-Amino-3-oxo-4-phosphonooxybutyrate. O-Phospho-4-hydroxy-L-threonine + NAD+ <=> 2-Amino-3-oxo-4-phosphonooxybutyrate + NADH + H+ (R05681, EC 1.1.1.262). Catalysed by 4-hydroxythreonine-4-phosphate dehydrogenase: pdxA (QA635_24375).
5) 2-Amino-3-oxo-4-phosphonooxybutyrate <=> 3-Amino-2-oxopropyl phosphate. 2-Amino-3-oxo-4-phosphonooxybutyrate <=> 3-Amino-2-oxopropyl phosphate + CO2 (R07406, EC 1.1.1.262). Catalysed by 4-hydroxythreonine-4-phosphate dehydrogenase: pdxA.
6) 3-Amino-2-oxopropyl phosphate <=> Pyridoxine phosphate. 3-Amino-2-oxopropyl phosphate + 1-Deoxy-D-xylulose 5-phosphate <=> Pyridoxine phosphate + Orthophosphate + 2 H2O (R05838, EC 2.6.99.2). Catalysed by pyridoxine 5-phosphate synthase: QA635_20220.
7) Pyridoxine phosphate <=> Pyridoxal phosphate. Pyridoxine phosphate + Oxygen <=> Hydrogen peroxide + Pyridoxal phosphate (R00278, EC 1.4.3.5). Catalysed by pyridoxamine 5'-phosphate oxidase: pdxH (QA635_30820).

Methylcitrate cycle (module M00982, partly present):
1) Oxaloacetate + Propanoyl-CoA <=> 2-Methylcitrate. Reaction R00931. No gene is listed for this step.
2) 2-Methylcitrate <=> 2-Methyl-trans-aconitate. Reaction R11263. No gene is listed for this step.
3) 2-Methyl-trans-aconitate <=> (Z)-But-2-ene-1,2,3-tricarboxylate. Reaction R11264. No gene is listed for this step.
4) (Z)-But-2-ene-1,2,3-tricarboxylate <=> (2S,3R)-3-Hydroxybutane-1,2,3-tricarboxylate. (2S,3R)-3-Hydroxybutane-1,2,3-tricarboxylate <=> (Z)-But-2-ene-1,2,3-tricarboxylate + H2O (R04425, EC 4.2.1.99). Catalysed by aconitate hydratase A / 2-methylisocitrate dehydratase: acnA.
5) (2S,3R)-3-Hydroxybutane-1,2,3-tricarboxylate <=> Succinate. (2S,3R)-3-Hydroxybutane-1,2,3-tricarboxylate <=> Pyruvate + Succinate (R00409, EC 4.1.3.30). Catalysed by isocitrate/methylisocitrate lyase: QA635_31350.
6) Succinate <=> Fumarate. Reaction R02164 (sdhA, QA635_01820, sdhC, sdhD), as in step 8 of module M00009.
7) Fumarate <=> (S)-Malate. Reaction R01082 (QA635_16465, fumC), as in step 9 of module M00009.
8) (S)-Malate <=> Oxaloacetate. Reaction R00342 (mdh), as in step 10 of module M00009.

Pyrimidine degradation, uracil => beta-alanine, thymine => 3-aminoisobutanoate (module M00046, partly present):
1) Uracil <=> 5,6-Dihydrouracil. Reaction R00978 or R00977. No gene is listed for this step.
2) 5,6-Dihydrouracil <=> 3-Ureidopropionate. 5,6-Dihydrouracil + H2O <=> 3-Ureidopropionate (R02269, EC 3.5.2.2). Catalysed by dihydropyrimidinase: hydA (QA635_19665).
3) 3-Ureidopropionate <=> beta-Alanine. 3-Ureidopropionate + H2O <=> beta-Alanine + CO2 + Ammonia (R00905, EC 3.5.1.6). Catalysed by beta-ureidopropionase / N-carbamoyl-L-amino-acid hydrolase: QA635_14450, QA635_23165, QA635_28930.
4) New starting compound: Thymine <=> (R)-5,6-Dihydrothymine. Reaction R01415 or R11026. No gene is listed for this step.
5) (R)-5,6-Dihydrothymine <=> (R)-3-Ureidoisobutyrate. (R)-5,6-Dihydrothymine + H2O <=> (R)-3-Ureidoisobutyrate (R03055, EC 3.5.2.2). Catalysed by dihydropyrimidinase: hydA.
6) (R)-3-Ureidoisobutyrate <=> (R)-3-Amino-2-methylpropanoate. (R)-3-Ureidoisobutyrate + H2O <=> (R)-3-Amino-2-methylpropanoate + CO2 + Ammonia (R04666, EC 3.5.1.6). Catalysed by beta-ureidopropionase / N-carbamoyl-L-amino-acid hydrolase: QA635_14450, QA635_23165, QA635_28930.

ADP-LDmanHep biosynthesis, sedoheptulose-7P => ADP-LDmanHep (module M00064, partly present):
1) Sedoheptulose 7-phosphate <=> D-glycero-beta-D-manno-Heptose 7-phosphate. Reaction R05645. No gene is listed for this step.
2) D-glycero-beta-D-manno-Heptose 7-phosphate <=> D-glycero-beta-D-manno-Heptose 1,7-bisphosphate. ATP + D-glycero-beta-D-manno-Heptose 7-phosphate <=> ADP + D-glycero-beta-D-manno-Heptose 1,7-bisphosphate (R05646, EC 2.7.1.167). Catalysed by D-beta-D-heptose 7-phosphate kinase / D-beta-D-heptose 1-phosphate adenosyltransferase: rfaE1 (QA635_15870).
3) D-glycero-beta-D-manno-Heptose 1,7-bisphosphate <=> D-glycero-beta-D-manno-Heptose 1-phosphate. D-glycero-beta-D-manno-Heptose 1,7-bisphosphate + H2O <=> D-glycero-beta-D-manno-Heptose 1-phosphate + Orthophosphate (R05647, EC 3.1.3.82). Catalysed by D-glycero-D-manno-heptose 1,7-bisphosphate phosphatase: QA635_15640.
4) D-glycero-beta-D-manno-Heptose 1-phosphate <=> ADP-D-glycero-beta-D-manno-heptose. ATP + D-glycero-beta-D-manno-Heptose 1-phosphate <=> Diphosphate + ADP-D-glycero-beta-D-manno-heptose (R05644, EC 2.7.7.70). Catalysed by D-beta-D-heptose 7-phosphate kinase / D-beta-D-heptose 1-phosphate adenosyltransferase: rfaE1.
5) ADP-D-glycero-beta-D-manno-heptose <=> ADP-L-glycero-beta-D-manno-heptose (R05176, EC 5.1.3.20). Catalysed by ADP-L-glycero-D-manno-heptose 6-epimerase: rfaD (QA635_15865).

Histidine degradation, histidine => N-formiminoglutamate => glutamate (module M00045, partly present):
1) L-Histidine <=> Urocanate. L-Histidine <=> Urocanate + Ammonia (R01168, EC 4.3.1.3). Catalysed by histidine ammonia-lyase: hutH (QA635_26910).
2) Urocanate <=> 4-Imidazolone-5-propanoate. 4-Imidazolone-5-propanoate <=> Urocanate + H2O (R02914, EC 4.2.1.49). Catalysed by urocanate hydratase: QA635_26905.
3) 4-Imidazolone-5-propanoate <=> N-Formimino-L-glutamate. 4-Imidazolone-5-propanoate + H2O <=> N-Formimino-L-glutamate (R02288, EC 3.5.2.7). Catalysed by imidazolonepropionase: hutI (QA635_26915).
4) N-Formimino-L-glutamate <=> N-Formyl-L-glutamate. N-Formimino-L-glutamate + H2O <=> N-Formyl-L-glutamate + Ammonia (R02286, EC 3.5.3.13). Catalysed by formimidoylglutamate deiminase: QA635_26920.
5) N-Formyl-L-glutamate <=> L-Glutamate. Reaction R00525. No gene is listed for this step.

Galactonate degradation, De Ley-Doudoroff pathway, galactonate => glycerate-3P (module M00552, partly present):
1) D-Galactonate <=> 2-Dehydro-3-deoxy-D-galactonate. Reaction R03033. No gene is listed for this step.
2) 2-Dehydro-3-deoxy-D-galactonate <=> 2-Dehydro-3-deoxy-6-phospho-D-galactonate. ATP + 2-Dehydro-3-deoxy-D-galactonate <=> ADP + 2-Dehydro-3-deoxy-6-phospho-D-galactonate (R03387, EC 2.7.1.58). Catalysed by 2-dehydro-3-deoxygalactonokinase: QA635_21560.
3) 2-Dehydro-3-deoxy-6-phospho-D-galactonate <=> D-Glyceraldehyde 3-phosphate. 2-Dehydro-3-deoxy-6-phospho-D-galactonate <=> Pyruvate + D-Glyceraldehyde 3-phosphate (R01064, EC 4.1.2.21). Catalysed by 2-dehydro-3-deoxyphosphogalactonate aldolase: QA635_21565.
4) D-Glyceraldehyde 3-phosphate <=> 3-Phospho-D-glyceroyl phosphate. Reaction R01061 (gap), as in step 3 of module M00165.
5) 3-Phospho-D-glyceroyl phosphate <=> 3-Phospho-D-glycerate. Reaction R01512 (QA635_37385), as in step 2 of module M00165.

Semi-phosphorylative Entner-Doudoroff pathway, gluconate => glycerate-3P (module M00308, partly present):
1) D-Gluconic acid <=> 2-Dehydro-3-deoxy-D-gluconate. Reaction R01538. No gene is listed for this step.
2) 2-Dehydro-3-deoxy-D-gluconate <=> 2-Dehydro-3-deoxy-6-phospho-D-gluconate. ATP + 2-Dehydro-3-deoxy-D-gluconate <=> ADP + 2-Dehydro-3-deoxy-6-phospho-D-gluconate (R01541, EC 2.7.1.45). Catalysed by 2-dehydro-3-deoxygluconokinase: QA635_25405.
3) 2-Dehydro-3-deoxy-6-phospho-D-gluconate <=> D-Glyceraldehyde 3-phosphate + Pyruvate (R05605, EC 4.1.2.14). Catalysed by 2-dehydro-3-deoxyphosphogluconate aldolase / (4S)-4-hydroxy-2-oxoglutarate aldolase: eda (QA635_25400).
4) D-Glyceraldehyde 3-phosphate <=> 3-Phospho-D-glyceroyl phosphate. Reaction R01061 (gap), as in step 3 of module M00165.
5) 3-Phospho-D-glyceroyl phosphate <=> 3-Phospho-D-glycerate. Reaction R01512 (QA635_37385), as in step 2 of module M00165.

Ketone body biosynthesis, acetyl-CoA => acetoacetate/3-hydroxybutyrate/acetone (module M00088, partly present):
1) Acetyl-CoA <=> Acetoacetyl-CoA. Reaction R00238 (QA635_07070, QA635_10225, QA635_11030, QA635_14505, QA635_19165, QA635_25300, QA635_25395, QA635_28850, QA635_33560, QA635_38570, QA635_39265, QA635_39595, QA635_40860), as in step 28 of module M00087.
2) Acetoacetyl-CoA + Acetyl-CoA <=> (S)-3-Hydroxy-3-methylglutaryl-CoA. Reaction R01978. No gene is listed for this step.
3) (S)-3-Hydroxy-3-methylglutaryl-CoA <=> Acetoacetate + Acetyl-CoA. Reaction R01360 (QA635_00755, QA635_09270, QA635_23025), as in step 8 of module M00036.
4) Acetoacetate <=> (R)-3-Hydroxybutanoate. (R)-3-Hydroxybutanoate + NAD+ <=> Acetoacetate + NADH + H+ (R01361, EC 1.1.1.30). Catalysed by 3-hydroxybutyrate dehydrogenase: QA635_12350, QA635_37860.
5) From the product of step 3: Acetoacetate <=> Acetone. Acetoacetate <=> Acetone + CO2 (R01366, EC 4.1.1.4). Catalysed by acetoacetate decarboxylase: QA635_25320, QA635_37080.

Proline metabolism (module M00972, partly present):
1) L-Ornithine <=> L-Glutamate 5-semialdehyde. L-Ornithine + 2-Oxoglutarate <=> L-Glutamate 5-semialdehyde + L-Glutamate (R00667, EC 2.6.1.13). Catalysed by ornithine--oxo-acid transaminase: hpnO (QA635_28470), rocD (QA635_29230).
2) L-Glutamate 5-semialdehyde <=> (S)-1-Pyrroline-5-carboxylate. L-Glutamate 5-semialdehyde <=> (S)-1-Pyrroline-5-carboxylate + H2O (R03314). Non-enzymatic.
3) (S)-1-Pyrroline-5-carboxylate <=> L-Proline. L-Proline + NAD+ <=> (S)-1-Pyrroline-5-carboxylate + NADH + H+ (R01248, EC 1.5.1.2). Catalysed by pyrroline-5-carboxylate reductase: proC. Alternatively: Reaction R01251 (proC), as in step 4 of module M00015.
4) L-Proline <=> (S)-1-Pyrroline-5-carboxylate. Reaction R01253 (putA), as in step 1 of module M00970.

GABA (gamma-Aminobutyrate) shunt (module M00027, partly present):
1) L-Glutamate <=> 4-Aminobutanoate. Reaction R00261. No gene is listed for this step.
2) 4-Aminobutanoate <=> Succinate semialdehyde. 4-Aminobutanoate + 2-Oxoglutarate <=> Succinate semialdehyde + L-Glutamate (R01648, EC 2.6.1.19). Catalysed by 4-aminobutyrate aminotransferase: QA635_33990.
3) Succinate semialdehyde <=> Succinate. Succinate semialdehyde + NAD+ + H2O <=> Succinate + NADH + H+ (R00713, EC 1.2.1.16). Catalysed by succinate-semialdehyde dehydrogenase / glutarate-semialdehyde dehydrogenase: QA635_00120. Alternatively: Succinate semialdehyde + NADP+ + H2O <=> Succinate + NADPH + H+ (R00714, EC 1.2.1.16, 1.2.1.79). Catalysed by succinate-semialdehyde dehydrogenase / glutarate-semialdehyde dehydrogenase: QA635_00120.

Methionine degradation (module M00035, partly present):
1) L-Methionine <=> S-Adenosyl-L-methionine. Orthophosphate + Diphosphate + S-Adenosyl-L-methionine <=> ATP + L-Methionine + H2O (R00177, EC 2.5.1.6). Catalysed by S-adenosylmethionine synthetase: metK (QA635_15765).
2) S-Adenosyl-L-methionine <=> S-Adenosyl-L-homocysteine. S-Adenosyl-L-methionine + DNA cytosine <=> S-Adenosyl-L-homocysteine + 5-Methylcytosine in DNA (R04858, EC 2.1.1.37). Catalysed by DNA (cytosine-5)-methyltransferase 1: dcm (QA635_32795).
3) S-Adenosyl-L-homocysteine <=> L-Homocysteine. S-Adenosyl-L-homocysteine + H2O <=> Adenosine + L-Homocysteine (R00192, EC 3.13.2.1). Catalysed by adenosylhomocysteinase: ahcY (QA635_15770).
4) L-Serine + L-Homocysteine <=> L-Cystathionine. Reaction R01290. No gene is listed for this step.

CMP-KDO biosynthesis, ribulose-5P => CMP-KDO (module M00063, partly present):
1) D-Ribulose 5-phosphate <=> D-Arabinose 5-phosphate. D-Arabinose 5-phosphate <=> D-Ribulose 5-phosphate (R01530, EC 5.3.1.13). Catalysed by arabinose-5-phosphate isomerase: QA635_36995.
2) D-Arabinose 5-phosphate <=> 3-Deoxy-D-manno-octulosonate 8-phosphate. 3-Deoxy-D-manno-octulosonate 8-phosphate + Orthophosphate <=> Phosphoenolpyruvate + D-Arabinose 5-phosphate + H2O (R03254, EC 2.5.1.55). Catalysed by 2-dehydro-3-deoxyphosphooctonate aldolase (KDO 8-P synthase): kdsA (QA635_21400).
3) 3-Deoxy-D-manno-octulosonate 8-phosphate <=> 3-Deoxy-D-manno-octulosonate. Reaction R03350. No gene is listed for this step.
4) 3-Deoxy-D-manno-octulosonate <=> CMP-3-deoxy-D-manno-octulosonate. CTP + 3-Deoxy-D-manno-octulosonate <=> Diphosphate + CMP-3-deoxy-D-manno-octulosonate (R03351, EC 2.7.7.38). Catalysed by 3-deoxy-manno-octulosonate cytidylyltransferase (CMP-KDO synthetase): QA635_38315.

C1-unit interconversion, prokaryotes (module M00140, partly present):
1) Tetrahydrofolate <=> 5,10-Methylenetetrahydrofolate. Reaction R00945 (glyA), as in step 6 of module M00532.
2) 5,10-Methylenetetrahydrofolate <=> 5,10-Methenyltetrahydrofolate. 5,10-Methylenetetrahydrofolate + NADP+ <=> 5,10-Methenyltetrahydrofolate + NADPH (R01220, EC 1.5.1.5). Catalysed by methylenetetrahydrofolate dehydrogenase (NADP+) / methenyltetrahydrofolate cyclohydrolase: folD (QA635_01585), QA635_19240.
3) 5,10-Methenyltetrahydrofolate <=> 10-Formyltetrahydrofolate. 5,10-Methenyltetrahydrofolate + H2O <=> 10-Formyltetrahydrofolate + H+ (R01655, EC 3.5.4.9). Catalysed by methylenetetrahydrofolate dehydrogenase (NADP+) / methenyltetrahydrofolate cyclohydrolase: folD, QA635_19240.
4) 10-Formyltetrahydrofolate <=> Tetrahydrofolate. Reaction R00943. No gene is listed for this step.

C4-dicarboxylic acid cycle, phosphoenolpyruvate carboxykinase type (module M00170, partly present):
1) Phosphoenolpyruvate <=> Oxaloacetate. Reaction R00345 (ppc), as in step 6 of module M00346.
2) Oxaloacetate <=> L-Aspartate. L-Aspartate + 2-Oxoglutarate <=> Oxaloacetate + L-Glutamate (R00355, EC 2.6.1.1). Catalysed by aspartate aminotransferase: QA635_04365, QA635_05775, QA635_06965.
3) L-Aspartate <=> Oxaloacetate. Reaction R00355 (QA635_04365, QA635_05775, QA635_06965), as in step 2 of module M00170.
4) Oxaloacetate <=> Phosphoenolpyruvate. ATP + Oxaloacetate <=> ADP + Phosphoenolpyruvate + CO2 (R00341, EC 4.1.1.49). Catalysed by phosphoenolpyruvate carboxykinase (ATP): QA635_04595.

Isoleucine biosynthesis, pyruvate => 2-oxobutanoate (module M00535, partly present):
1) Pyruvate <=> (R)-2-Methylmalate. Reaction R07399. No gene is listed for this step.
2) (R)-2-Methylmalate <=> 2-Methylmaleate. (R)-2-Methylmalate <=> 2-Methylmaleate + H2O (R03896, EC 4.2.1.35). Catalysed by 3-isopropylmalate/(R)-2-methylmalate dehydratase large subunit: leuC; 3-isopropylmalate/(R)-2-methylmalate dehydratase small subunit: leuD.
